Organism: Bos taurus
Category: Metabolic

## Description
A triglyceride (TG, triacylglycerol, TAG, or triacylglyceride) is an ester derived from glycerol and three fatty acids. Triglycerides are the main constituents of body fat in humans and other animals, as well as vegetable fat. They are also present in the blood to enable the bidirectional transference of adipose fat and blood glucose from the liver, and are a major component of human skin oils (Wikipedia). De novo biosynthesis of triglycerides is also known as the phosphatidic acid pathway, and it is mainly associated with the liver and adipose tissue. All membrane-localized enzymes are coloured dark green in the image. First, dihydroxyacetone phosphate (or glycerone phosphate) from glycolysis is used by the cytosolic enzyme glycerol-3-phosphate dehydrogenase [NAD(+)] to synthesize sn-glycerol 3-phosphate. Second, the mitochondrial outer membrane enzyme glycerol-3-phosphate acyltransferase esterifies an acyl-group to the sn-1 position of sn-glycerol 3-phosphate to form 1-acyl-sn-glycerol 3-phosphate (lysophosphatidic acid or LPA). The next three steps are localized to the endoplasmic reticulum membrane. The enzyme 1-acyl-sn-glycerol-3-phosphate acyltransferase converts LPA into phosphatidic acid (1,2-diacyl-sn-glycerol 3-phosphate) by esterifying an acyl-group to the sn-2 position of the glycerol backbone. Next, magnesium-dependent phosphatidate phosphatase catalyzes the conversion of phosphatidic acid into diacylglycerol. Last, the enzyme diacylglycerol O-acyltransferase synthesizes triacylglycerol from diacylglycerol and a fatty acyl-CoA.

## Reactions
1. NADH + Dihydroxyacetone phosphate + Hydrogen Ion => NAD + Glycerol 3-phosphate; catalysed by Glycerol-3-phosphate dehydrogenase [NAD(+)], cytoplasmic (GPD1)
2. Decanoyl-CoA + Glycerol 3-phosphate => Coenzyme A + LPA(10:0/0:0); catalysed by Dihydroxyacetone phosphate acyltransferase (GNPAT)
3. Transport: LPA(10:0/0:0) [Mitochondrial Outer Membrane] => LPA(10:0/0:0) [Endoplasmic Reticulum Membrane]
4. Nonadecanoyl-CoA + LPA(10:0/0:0) => Coenzyme A + PA(10:0/19:0); catalysed by 1-acyl-sn-glycerol-3-phosphate acyltransferase alpha (AGPAT1)
5. Water + PA(10:0/19:0) => Phosphate + DG(10:0/19:0/0:0); catalysed by Lipin 1 (LPIN1)
6. Isononadecanoyl-CoA + DG(10:0/19:0/0:0) => Coenzyme A + TG(10:0/19:0/i-19:0); catalysed by Diacylglycerol O-acyltransferase 1 (DGAT1)

## Linked pathways
Glycolysis via Dihydroxyacetone phosphate

## Proteins
Glycerol-3-phosphate dehydrogenase [NAD(+)], cytoplasmic (GPD1, Q5EA88); Dihydroxyacetone phosphate acyltransferase (GNPAT, A4IF87); Lipin 1 (LPIN1, E1BPE8); Diacylglycerol O-acyltransferase 1 (DGAT1, Q8MK44); 1-acyl-sn-glycerol-3-phosphate acyltransferase alpha (AGPAT1, Q95JH2)

## Metabolites
Coenzyme A; DG(10:0/19:0/0:0); Decanoyl-CoA; Dihydroxyacetone phosphate; Glycerol 3-phosphate; Hydrogen Ion; Isononadecanoyl-CoA; LPA(10:0/0:0); NAD; NADH; Nonadecanoyl-CoA; PA(10:0/19:0); Phosphate; TG(10:0/19:0/i-19:0); Water

Pathway: De Novo Triacylglycerol Biosynthesis TG(10:0/19:0/i-19:0) (SMP0108689, PW109731)